Galactose metabolism in Geobacillus sp. (strain C56-T3)
Subsystem of Path2Models BMID000000141123, a genome-scale metabolic model of Geobacillus sp. (strain C56-T3). It holds 14 reactions and 19 genes.
The model assigns no subsystems; reactions are grouped by the KEGG pathway of their KEGG reaction, so a group may be only a fragment of its pathway. Arrows are two-way because the pipeline did not curate directions.

reaction | equation | compartment | EC | gene rule | PMID
alpha-D-Glucose 1-phosphate 1,6-phosphomutase | alpha-D-glucose 6-phosphate(2-) <-> alpha-D-glucose 1-phosphate(2-) | intracellular | 5.4.2.10, 5.4.2.2, 5.4.2.5, 5.4.2.6, 5.4.2.8 | GC56T3_0412 or GC56T3_2964 or MetaCyc_GI2V_462_MONOMER or MetaCyc_GI2V_3056_MONOMER | -
UTP:alpha-D-glucose-1-phosphate uridylyltransferase | H(+) + diphosphate(3-) + UDP-D-glucose(2-) <-> H(+) + UTP (3-) + alpha-D-glucose 1-phosphate(2-) | intracellular | 2.7.7.9 | GC56T3_3274 or GC56T3_3307 or MetaCyc_GI2V_3392_MONOMER or MetaCyc_GI2V_3425_MONOMER | -
UDP-glucose:alpha-D-galactose-1-phosphate uridylyltransferase | alpha-D-galactose 1-phosphate(2-) + UDP-D-glucose(2-) <-> alpha-D-glucose 1-phosphate(2-) + UDP-alpha-D-galactose | intracellular | 2.7.7.12 | GC56T3_1363 or MetaCyc_GI2V_1433_MONOMER | -
UDP-glucose 4-epimerase | UDP-D-glucose(2-) <-> UDP-alpha-D-galactose | intracellular | 5.1.3.2 | GC56T3_1362 or GC56T3_3297 or MetaCyc_GI2V_1432_MONOMER or MetaCyc_GI2V_3415_MONOMER | -
UTP:alpha-D-galactose-1-phosphate uridylyltransferase | H(+) + diphosphate(3-) + UDP-alpha-D-galactose <-> H(+) + UTP (3-) + alpha-D-galactose 1-phosphate(2-) | intracellular | 2.7.7.10 | GC56T3_1363 | -
ATP:D-galactose 1-phosphotransferase | H(+) + alpha-D-galactose 1-phosphate(2-) + ADP <-> ATP + D-galactopyranose | intracellular | 2.7.1.6 | GC56T3_1361 | -
UTP:D-Tagatose 6-phosphate 1-phosphotransferase | 2 H(+) + D-tagatose 1,6-bisphosphate + UDP <-> UTP (3-) + D-tagatofuranose 6-phosphate(2-) | intracellular | 2.7.1.11 | GC56T3_0753 | -
ATP:D-tagatose-6-phosphate 1-phosphotransferase | H(+) + D-tagatose 1,6-bisphosphate + ADP <-> ATP + D-tagatofuranose 6-phosphate(2-) | intracellular | 2.7.1.11, 2.7.1.144, 2.7.1.145, 2.7.1.56 | GC56T3_0753 | -
CTP:D-Tagatose 6-phosphate 1-phosphotransferase | 2 H(+) + D-tagatose 1,6-bisphosphate + CDP <-> CTP(3-) + D-tagatofuranose 6-phosphate(2-) | intracellular | 2.7.1.11 | GC56T3_0753 | -
ITP:D-Tagatose 6-phosphate 1-phosphotransferase | 2 H(+) + D-tagatose 1,6-bisphosphate + IDP <-> ITP(3-) + D-tagatofuranose 6-phosphate(2-) | intracellular | 2.7.1.11 | GC56T3_0753 | -
ATP:alpha-D-glucose 6-phosphotransferase | H(+) + alpha-D-glucose 6-phosphate(2-) + ADP <-> ATP + alpha-D-glucose | intracellular | 2.7.1.1, 2.7.1.2 | GC56T3_1045 | -
alpha-D-Glucose 6-phosphate phosphohydrolase | H2O + alpha-D-glucose 6-phosphate(2-) <-> phosphate + alpha-D-glucose | intracellular | 3.1.3.9 | GC56T3_1045 | -
sucrose glucohydrolase | sucrose + H2O <-> beta-D-fructofuranose + D-glucopyranose | intracellular | 3.2.1.10, 3.2.1.20, 3.2.1.26, 3.2.1.48 | GC56T3_2947 | -
N-acetyl-D-galactosamine 6-phosphate amidohydrolase | H2O + N-acetyl-D-galactosamine 6-phosphate <-> acetate + D-galactosamine 6-phosphate | intracellular | 3.5.1.25 | MetaCyc_GI2V_1295_MONOMER | -